AGORA2 Salmonella enterica subsp enterica serovar Enteritidis str CDC 2010K 1010: Thiamine metabolism
Organism: Salmonella enterica subsp enterica serovar Enteritidis str CDC 2010K 1010
13 reactions and 14 genes.

1. 4-amino-5-hydroxymethyl-2-methylpyrimidine synthetase
   5-amino-1-(5-phospho-D-ribosyl)imidazole + H2O → 4-Amino-5-hydroxymethyl-2-methylpyrimidine + glycolaldehyde + 0.5 O2 + phosphate  (cytosol)
   Genes: SEEE1010_RS24060

2. hydroxymethylpyrimidine kinase (ATP), EC 2.7.1.49
   4-Amino-5-hydroxymethyl-2-methylpyrimidine + ATP → 4-Amino-2-methyl-5-phosphomethylpyrimidine + ADP + H+  (cytosol)
   Genes: SEEE1010_RS29470

3. phosphomethylpyrimidine kinase, EC 2.7.4.7
   4-Amino-2-methyl-5-phosphomethylpyrimidine + ATP → 2-Methyl-4-amino-5-hydroxymethylpyrimidine diphosphate + ADP  (cytosol)
   Genes: 885382.3.1207_18.peg

4. thiamine-phosphate diphosphorylase, EC 2.5.1.3
   2-Methyl-4-amino-5-hydroxymethylpyrimidine diphosphate + 4-Methyl-5-(2-phosphoethyl)-thiazole + H+ → Diphosphate + Thiamin monophosphate  (cytosol)
   Genes: SEEE1010_RS24065

5. thiamine-phosphate kinase, EC 2.7.4.16
   ATP + Thiamin monophosphate → ADP + Thiamine diphosphate  (cytosol)
   Genes: SEEE1010_RS41125

6. Thiamine-phosphate diphosphorylase
   2-Methyl-4-amino-5-hydroxymethylpyrimidine diphosphate + 4-Methyl-5-[2-(phosphonooxy)ethyl]-1,3-thiazole-2-carboxylate + 2 H+ ⇌ CO2 + Diphosphate + Thiamin monophosphate  (cytosol)
   Genes: 885382.3.26_5.peg

7. 4-amino-2-methyl-5-phosphomethylpyrimidine synthetase
   5-amino-1-(5-phospho-D-ribosyl)imidazole + H2O + NAD+ → 4-Amino-2-methyl-5-phosphomethylpyrimidine + 2 Formate + 3 H+ + NADH  (cytosol)

8. 4-amino-2-methyl-5-phosphomethylpyrimidine synthetase
   5-amino-1-(5-phospho-D-ribosyl)imidazole + S-Adenosyl-L-methionine → 4-Amino-2-methyl-5-phosphomethylpyrimidine + carbon monoxide + 5-Deoxyadenosine + Formate + 2 H+ + L-methionine  (cytosol)
   Genes: 885382.3.25_16.peg

9. hydroxyethylthiazole kinase, EC 2.7.1.50
   4-Methyl-5-(2-hydroxyethyl)-thiazole + ATP → 4-Methyl-5-(2-phosphoethyl)-thiazole + ADP + H+  (cytosol)
   Genes: SEEE1010_RS29465

10. tRNA uracil 4-sulfurtransferase
   Adenylyl-[ThiS protein] + S-sulfanylcysteine-[IscS protein] + NADPH ⇌ AMP + HS-[IscS protein] + NADP+ + Thiocarboxy-[ThiS protein]  (cytosol)
   Genes: 885382.3.3661_21.peg

11. Thiazole synthase
   1-deoxy-D-xylulose 5-phosphate + Iminoglycine + Thiocarboxy-[ThiS protein] ⇌ 2-[(2R,5Z)-2-Carboxy-4-methylthiazol-5(2H)-ylidene]ethyl phosphate + 2 H2O + H+ + [ThiS protein]  (cytosol)
   Genes: 885382.3.29.peg

12. thiazole phosphate synthesis
   ATP + L-cysteine + 1-deoxy-D-xylulose 5-phosphate + L-tyrosine → 4-Hydroxy-benzyl alcohol + 4-Methyl-5-(2-phosphoethyl)-thiazole + L-alanine + AMP + CO2 + H2O + H+ + Diphosphate  (cytosol)
   Genes: SEEE1010_RS24080 and unknown gene and SEEE1010_RS24070 and unknown genes and SEEE1010_RS24075

13. thiamine kinase, EC 2.7.1.89
   ATP + Thiamin → ADP + H+ + Thiamin monophosphate  (cytosol)
   Genes: SEEE1010_RS30730

Genes: SEEE1010_RS24060, 885382.3.25_16.peg, 885382.3.29.peg, SEEE1010_RS29465, SEEE1010_RS29470, 885382.3.1207_18.peg, 885382.3.3661_21.peg, SEEE1010_RS24080, SEEE1010_RS24070, SEEE1010_RS24075, SEEE1010_RS30730, SEEE1010_RS41125, SEEE1010_RS24065, 885382.3.26_5.peg